Exchange and demand reactions in an organism or community that the file does not name
Subsystem of A_bin.23 (SizheQiu/OralMicroIX), a genome-scale metabolic model of an organism or community that the file does not name. It holds 124 reactions.

Boundary reactions, extracellular space, leaves the system: 2 methyl butanoic acid; 2 methylpropanoic acid; 3 methylbutanoic acid; 4-Aminobutanal; 4-Aminobenzoate; 5-Methylcytosine; L-alanine-D-glutamate-meso-2,6-diaminoheptanedioate; L-alanine-L-glutamate; Acetate; Acetaldehyde; N-Acetylneuraminate; R Acetoin; Ala L asp L; Ala L glu L; Ala-L-Thr-L; D-Alanine; Ala-Gln; Ala-His; Ala-Leu; L-alanylglycine; L-Arabinose; L-Asparagine; Benzoate; Cellobiose; Cys Gly; CO2; Coenzyme A; Cytidine; 2,3-dihydroxybenzoate; Dodecanoate (n-C12:0); DTMP; Ferrypyoverdine P putida KT2440 specific; Beta D glucose 6 phosphate; D-Glucose 6-phosphate; Beta D-Galactose; D-Galactose; Glycolaldehyde; Alpha D-glucose; L-Glutamine; Gly asn L; Gly asp L; Gly-Cys; Gly-Gln; Gly glu L; Gly-Leu; Gly-Met; Gly-Phe; Gly pro L C7H12N2O3; Gly-Tyr; Glycine betaine; Glycerol 3-phosphate; Glycine-glycine-glutamine tripeptide; Hexadecanoate (n-C16:0); Myo-Inositol; Lactose; Lysine-glutamine-glycine tripeptide; Maltose; Maltoheptaose; Maltohexaose; Maltotriose; D-Mannose; Methanol; Met L ala L C8H16N2O3S; D-Methionine; (R)-mevalonate; NMN; Nitrite; L Ornithine; Ornithine; Proline-histidine-glutamine tripeptide; Putrescine; Pyoverdine P putida specific; Quinate; D-Ribose; Sulfur; D-Sorbitol; Serine-glutamine-glycine tripeptide; Siroheme; Spermidine; UDP-N-acetyl-3-O-(1-carboxyvinyl)-D-glucosamine; Flavin adenine dinucleotide oxidized; Guanine.

Boundary reactions, extracellular space, both ways: Adenosine; L-Alanine; L-Arginine; L-Aspartate; Calcium; Chloride; Co2+; Copper; L-Cysteine; Fe2+; Iron (Fe3+); D-Glucose; L-Glutamate; Glycine; GMP; H2O; Hydrogen sulfide; H+; L-Histidine; L-Isoleucine; Potassium; L-Leucine; L-Lysine; L-Methionine; Magnesium; Manganese; Nicotinate; Ammonium; O2; L-Phenylalanine; Protoheme; Phosphate; L-Proline; Riboflavin C17H20N4O6; L-Serine; Thiamin; L-Threonine; L-Tryptophan; L-Tyrosine; L-Valine; Zinc; Uridine.